Boundary conditions - nonessential amino acids in Homo sapiens
Subsystem of S1SBMLmodel (Benjamin-Reyes-S/MitoCore-curation-workflow), a genome-scale metabolic model of Homo sapiens. It holds 11 reactions.

1. ARGtiDF L-arginine transport via diffusion (extracellular to cytosol)
   L-Arginine [external] <=> L-Arginine [cytosol]

2. ASPte L-aspartate transport
   L-Aspartate [cytosol] <=> L-Aspartate [external]

3. CYStec L-cysteine transport via diffusion (extracellular to cytosol)
   L-Cysteine [external] <=> L-Cysteine [cytosol]

4. GLUt MitoCore L-glutamate transport
   L-Glutamate [cytosol] => L-Glutamate [external]

5. r2525 L glutamine transport
   L-Glutamine [cytosol] => L-Glutamine [external]

6. GLYt2r glycine reversible transport via proton symport
   H [external] + Glycine [external] <=> H [cytosol] + Glycine [cytosol]

7. PROt2r L-proline reversible transport via proton symport
   H [external] + L-Proline [external] <=> H [cytosol] + L-Proline [cytosol]

8. r2526 L-serine transport
   L-Serine [external] <=> L-Serine [cytosol]

9. TYRt L-tyrosine transport
   L-Tyrosine [external] <=> L-Tyrosine [cytosol]

10. r2532 L-asparagine transport
   L-Asparagine [external] <=> L-Asparagine [cytosol]

11. ALAt2r L-alanine reversible transport via proton symport
   H [external] + L-Alanine [external] <=> H [cytosol] + L-Alanine [cytosol]